A KEGG organism pathway
Organism: Streptococcus sp. A12 (Prokaryotes > Bacteria > Bacilli > Streptococcus)
Derived from the reference map by orthology, which does not show that the pathway is active here.

## Reactions
* L-Glutamate <=> Ammonia + 2-Oxoglutarate. L-Glutamate + NADP+ + H2O <=> 2-Oxoglutarate + Ammonia + NADPH + H+ (R00248, EC 1.4.1.4). Catalysed by glutamate dehydrogenase (NADP+): ATM98_05315.
* L-Glutamate => L-Glutamine. ATP + L-Glutamate + Ammonia <=> ADP + Orthophosphate + L-Glutamine (R00253, EC 6.3.1.2). Catalysed by glutamine synthetase: ATM98_05995.
* L-Glutamine => Ammonia + L-Glutamate. L-Glutamine + H2O <=> L-Glutamate + Ammonia (R00256, EC 6.3.5.5). Catalysed by carbamoyl-phosphate synthase large subunit: ATM98_02855; carbamoyl-phosphate synthase small subunit: ATM98_02860.
* L-Glutamine => Carbamoyl phosphate. 2 ATP + L-Glutamine + HCO3- + H2O <=> 2 ADP + Orthophosphate + L-Glutamate + Carbamoyl phosphate (R00575, EC 6.3.5.5). Catalysed by carbamoyl-phosphate synthase large subunit: ATM98_02855; carbamoyl-phosphate synthase small subunit: ATM98_02860.
* L-Glutamine => D-Glucosamine 6-phosphate. L-Glutamine + D-Fructose 6-phosphate <=> L-Glutamate + D-Glucosamine 6-phosphate (R00768, EC 2.6.1.16). Catalysed by glutamine---fructose-6-phosphate transaminase (isomerizing): ATM98_08315.
* L-Glutamine => 5-Phosphoribosylamine. 5-Phosphoribosylamine + Diphosphate + L-Glutamate <=> L-Glutamine + 5-Phospho-alpha-D-ribose 1-diphosphate + H2O (R01072, EC 2.4.2.14). Catalysed by amidophosphoribosyltransferase: ATM98_07170.
* L-Alanine <=> Pyruvate. L-Alanine + 2-Oxoglutarate <=> Pyruvate + L-Glutamate (R00258, EC 2.6.1.2). Catalysed by alanine-synthesizing transaminase: ATM98_05025.
* Pyruvate => L-Alanine. L-Alanine + NAD+ + H2O <=> Pyruvate + Ammonia + NADH + H+ (R00396, EC 1.4.1.1). Catalysed by alanine dehydrogenase: ATM98_04310.
* L-Aspartate => L-Asparagine. ATP + L-Aspartate + Ammonia <=> AMP + Diphosphate + L-Asparagine (R00483, EC 6.3.1.1). Catalysed by aspartate--ammonia ligase: ATM98_07485.
* L-Asparagine => L-Aspartate. L-Asparagine + H2O <=> L-Aspartate + Ammonia (R00485, EC 3.5.1.1). Catalysed by L-asparaginase: ATM98_05040.
* L-Asparagine => 2-Oxosuccinamate. L-Asparagine + 2-Oxo acid <=> 2-Oxosuccinamate + L-Amino acid (R01346, EC 2.6.1.14). Catalysed by asparagine---oxo-acid transaminase: ATM98_02990.
* L-Aspartate => N6-(1,2-Dicarboxyethyl)-AMP. GTP + IMP + L-Aspartate <=> GDP + Orthophosphate + N6-(1,2-Dicarboxyethyl)-AMP (R01135, EC 6.3.4.4). Catalysed by adenylosuccinate synthase: ATM98_06310.
* N6-(1,2-Dicarboxyethyl)-AMP => Fumarate. N6-(1,2-Dicarboxyethyl)-AMP <=> Fumarate + AMP (R01083, EC 4.3.2.2). Catalysed by adenylosuccinate lyase: ATM98_07220.
* L-Aspartate => N-Carbamoyl-L-aspartate. Carbamoyl phosphate + L-Aspartate <=> Orthophosphate + N-Carbamoyl-L-aspartate (R01397, EC 2.1.3.2). Catalysed by aspartate carbamoyltransferase catalytic subunit: ATM98_02865.

## Compounds on the reference map, across all species
Ammonia; Pyruvate; L-Glutamate; 2-Oxoglutarate; Oxaloacetate; L-Alanine; Succinate; L-Aspartate; L-Glutamine; Fumarate; L-Asparagine; Citrate; Carbamoyl phosphate; Succinate semialdehyde; 4-Aminobutanoate; D-Glucosamine 6-phosphate; D-Aspartate; N-Carbamoyl-L-aspartate; 2-Oxoglutaramate; N-Acetyl-L-aspartate; 2-Oxosuccinamate; 5-Phosphoribosylamine; N-(L-Arginino)succinate; N6-(1,2-Dicarboxyethyl)-AMP; (S)-1-Pyrroline-5-carboxylate; N-Acetylaspartylglutamate; beta-Citryl-L-glutamate; N-Acetylaspartylglutamylglutamate

The pathway described above: Alanine, aspartate and glutamate metabolism - Streptococcus sp. A12
KEGG pathway stra00250
Class: Metabolism > Amino acid metabolism

## Related pathways
* Glycolysis / Gluconeogenesis; Citrate cycle (TCA cycle); Arginine biosynthesis; Purine metabolism; Pyrimidine metabolism; Glycine, serine and threonine metabolism; Monobactam biosynthesis; Lysine biosynthesis; Arginine and proline metabolism; Cyanoamino acid metabolism; D-Amino acid metabolism; Glutathione metabolism; Amino sugar and nucleotide sugar metabolism; Pyruvate metabolism; Glyoxylate and dicarboxylate metabolism; Butanoate metabolism; C5-Branched dibasic acid metabolism; Nicotinate and nicotinamide metabolism; Pantothenate and CoA biosynthesis; Porphyrin metabolism; Nitrogen metabolism
